GCA_029023785.1 (dienerlab/2026_strain_course): L-threonine degradation II
Organism: an organism or community that the file does not name
3 reactions and 2 genes.

1. Acetyl-CoA:glycine C-acetyltransferase (rxn00273_c0), EC 2.3.1.29
   Acetyl-CoA + Glycine ⇌ CoA + 2-Amino-acetoacetate  (cytosol)
   Genes: CP118955_1_1322

2. Acetyl-CoA:glycine C-acetyltransferase (rxn00274_c0), EC 2.3.1.29
   Acetyl-CoA + Glycine ⇌ CoA + L-2-Amino-acetoacetate  (cytosol)
   Genes: CP118955_1_1322

3. L-Threonine:NAD+ oxidoreductase (rxn01068_c0), EC 1.1.1.103
   NAD + L-Threonine → H+ + NADH + L-2-Amino-acetoacetate  (cytosol)
   Genes: CP118955_1_213

Genes: CP118955_1_1322, CP118955_1_213